Lactobacillus delbrueckii subsp. lactis strain KCTC 3035 (Tjmoutinho/Lactobacillus): genome-scale metabolic model of Lactobacillus delbrueckii subsp. lactis
File 29397.16.xml in the GitHub repository Tjmoutinho/Lactobacillus.

The model has 939 reactions, 1039 metabolites and 456 genes. Metabolites by compartment: cytosol 948, extracellular 91.
The model file names no subsystems; reactions are grouped by the subsystem or pathway that their identifiers have in BiGG, VMH, KEGG or MetaCyc, so a group may be only a fragment of its pathway.

Subsystems (reactions, genes):
- Reactions with no subsystem: 266, 182
- Transport: 92, 74
- Exchange and demand reactions: 92, 0
- Purine metabolism: 39, 32
- Pyrimidine metabolism: 35, 34
- Glycolysis / Gluconeogenesis: 18, 24
- Fatty acid biosynthesis: 18, 4
- Glycine, serine and threonine metabolism: 16, 19
- Porphyrin and chlorophyll metabolism: 16, 2
- Arginine and proline metabolism: 13, 8
- Cysteine and methionine metabolism: 12, 9
- Amino sugar and nucleotide sugar metabolism: 12, 10
- Pentose phosphate pathway: 12, 11
- Pantothenate and CoA biosynthesis: 10, 5
- Alanine, aspartate and glutamate metabolism: 10, 10
- One carbon pool by folate: 10, 6
- Starch and sucrose metabolism: 9, 9
- Glycerophospholipid metabolism: 9, 9
- Terpenoid backbone biosynthesis: 9, 8
- Pyruvate metabolism: 8, 12
- Nicotinate and nicotinamide metabolism: 8, 7
- Peptidoglycan biosynthesis: 7, 5
- Galactose metabolism: 7, 8
- Lysine biosynthesis: 7, 4
- Vitamin B6 metabolism: 7, 7
- Fructose and mannose metabolism: 7, 6
- Naphthalene degradation: 7, 4
- Streptomycin biosynthesis: 6, 7
- Propanoate metabolism: 6, 6
- Primary bile acid biosynthesis: 6, 6
- Fatty acid elongation: 6, 1
- Anthocyanin biosynthesis: 6, 1
- Pentose and glucuronate interconversions: 6, 6
- Ubiquinone and other terpenoid-quinone biosynthesis: 6, 0
- Tryptophan metabolism: 5, 2
- Histidine metabolism: 5, 7
- Glyoxylate and dicarboxylate metabolism: 5, 5
- Folate biosynthesis: 4, 2
- Phenylalanine, tyrosine and tryptophan biosynthesis: 4, 4
- Atrazine degradation: 4, 3
- Retinol metabolism: 4, 4
- Valine, leucine and isoleucine degradation: 4, 2
- Thiamine metabolism: 4, 4
- Tyrosine metabolism: 4, 6
- Sphingolipid metabolism: 3, 2
- Geraniol degradation: 3, 1
- Chloroalkane and chloroalkene degradation: 3, 4
- Drug metabolism - cytochrome P450: 3, 3
- Glutathione metabolism: 3, 3
- Benzoate degradation: 3, 3
- D-Glutamine and D-glutamate metabolism: 3, 3
- Limonene and pinene degradation: 2, 1
- Methane metabolism: 2, 5
- beta-Alanine metabolism: 2, 2
- Ascorbate and aldarate metabolism: 2, 2
- Taurine and hypotaurine metabolism: 2, 2
- Phenylalanine metabolism: 2, 3
- Fatty Acid Degradation: 2, 4
- Steroid biosynthesis: 2, 1
- Riboflavin metabolism: 2, 1
- Carbon fixation in photosynthetic organisms: 2, 2
- Ether lipid metabolism: 2, 1
- Polycyclic aromatic hydrocarbon degradation: 2, 1
- Lysine degradation: 2, 1
- D-Alanine metabolism: 2, 2
- Carotenoid biosynthesis: 2, 4
- Glycerolipid metabolism: 2, 4
- Glycosphingolipid biosynthesis - ganglio series: 2, 2
- Drug metabolism - other enzymes: 2, 2
- glycine betaine biosynthesis IV (from glycine): 2, 0
- S-adenosyl-L-methionine cycle I: 1, 1
- homospermidine biosynthesis: 1, 1
- (aminomethyl)phosphonate degradation: 1, 1
- Tropane, piperidine and pyridine alkaloid biosynthesis: 1, 1
- Phosphonate and phosphinate metabolism: 1, 1
- pyruvate fermentation to opines: 1, 1
- L-proline biosynthesis II (from arginine): 1, 1
- poly(ribitol phosphate) wall teichoic acid biosynthesis I (B. subtilis): 1, 1
- fructan biosynthesis: 1, 1
- glycerol degradation I: 1, 2
- citrate lyase activation: 1, 1
- Clavulanic acid biosynthesis: 1, 1
- Synthesis and degradation of ketone bodies: 1, 1
- succinoglycan biosynthesis: 1, 3
- Butanoate metabolism: 1, 1
- rubber biosynthesis: 1, 1
- Nitrogen metabolism: 1, 1
- sophoraflavanone G biosynthesis: 1, 1
- glycerol degradation V: 1, 3
- heterolactic fermentation: 1, 1
- ATP biosynthesis: 1, 5
- Citrate cycle (TCA cycle): 1, 2
- Lipopolysaccharide biosynthesis: 1, 1
- superpathway of methylglyoxal degradation: 1, 4
- dibenzothiophene desulfurization: 1, 1
- lactose degradation II: 1, 1
- Cyanoamino acid metabolism: 1, 1
- Metabolism of xenobiotics by cytochrome P450: 1, 3
- L-methionine salvage from L-homocysteine: 1, 1
- vicianin bioactivation: 1, 1
- L-lysine biosynthesis V: 1, 1
- C5-Branched dibasic acid metabolism: 1, 1
- sedoheptulose bisphosphate bypass: 1, 4
- pentose phosphate pathway (oxidative branch) I: 1, 1
- superpathway of pentose and pentitol degradation: 1, 1
- L-leucine degradation I: 1, 0
- enterobacterial common antigen biosynthesis: 1, 0
- L-isoleucine degradation I: 1, 0
- superpathway of chorismate metabolism: 1, 0

Biomass reaction GramPositiveBiomass auto biomass: 41.2914 ATP + 0.00793966 NAD + 0.00793966 NADP + 0.00793966 CoA + 0.00793966 FAD + 0.00793966 Pyridoxal phosphate + 0.00793966 S-Adenosyl-L-methionine + 0.261005 L-Glutamate + 0.00793966 Heme + 0.00793966 Mn2+ + 0.409331 Glycine + 0.00793966 Zn2+ + 0.267561 L-Alanine + 0.0424026 GTP + 0.323695 L-Lysine + 0.148326 L-Aspartate + 0.00793966 GSH + 0.00793966 Sulfate + 0.193398 L-Arginine + 0.0261242 CTP + 0.261005 L-Glutamine + 0.216753 L-Serine + 0.00793966 TPP + 0.00793966 Cu2+ + 0.113498 L-Methionine + 0.0282247 UTP + 0.00793966 Ca2+ + 0.0544956 L-Tryptophan + 0.176189 L-Phenylalanine + 41.257 H+ + 0.11104 L-Tyrosine + 0.056954 L-Cysteine + 0.00793966 Tetrahydrofolate + 0.00793966 Cl- + 0.34746 L-Leucine + 0.0134313 dATP + 0.00793966 Putrescine + 0.0819482 L-Histidine + 0.161028 L-Proline + 0.148326 L-Asparagine + 0.00793966 Co2+ + 0.307716 L-Valine + 0.186842 L-Threonine + 0.00793966 Calomide + 0.00793966 10-Formyltetrahydrofolate + 0.00793966 K+ + 0.00793966 Riboflavin + 0.0134421 dGTP + 0.00793966 Mg + 0.00793966 Spermidine + 0.270429 L-Isoleucine + 0.00793966 5-Methyltetrahydrofolate + 0.0134421 dCTP + 0.0134313 TTP + 0.00793966 Siroheme + 0.00180606 Bactoprenyl diphosphate + 0.00793966 Fe2+ + 0.00793966 fe3 + 0.00180606 tcam + 0.00793966 ACP + 0.00793966 2-Demethylmenaquinone 8 + 0.00793966 Menaquinone 8 + 0.00858713 phosphatidylethanolamine dioctadecanoyl + 0.00858713 Phosphatidylglycerol dioctadecanoyl + 0.00793966 Ubiquinone-8 + 0.00180606 Peptidoglycan polymer (n subunits) + 0.00180606 glycerol teichoic acid (n=45), linked, unsubstituted + 0.00180606 glycerol teichoic acid (n=45), linked, D-ala substituted + 0.00180606 glycerol teichoic acid (n=45), linked, glucose substituted + 0.00858713 Diisoheptadecanoylphosphatidylethanolamine + 0.00858713 Dianteisoheptadecanoylphosphatidylethanolamine + 0.00858713 Diisoheptadecanoylphosphatidylglycerol + 0.00858713 Dianteisoheptadecanoylphosphatidylglycerol + 0.00180606 Stearoyllipoteichoic acid (n=24), linked, unsubstituted + 0.00180606 Isoheptadecanoyllipoteichoic acid (n=24), linked, unsubstituted + 0.00180606 Anteisoheptadecanoyllipoteichoic acid (n=24), linked, unsubstituted + 0.00180606 Stearoyllipoteichoic acid (n=24), linked, glucose substituted + 0.00180606 Isoheptadecanoyllipoteichoic acid (n=24), linked, glucose substituted + 0.00180606 Anteisoheptadecanoyllipoteichoic acid (n=24), linked, glucose substituted + 0.00180606 Stearoyllipoteichoic acid (n=24), linked, N-acetyl-D-glucosamine + 0.00180606 Isoheptadecanoyllipoteichoic acid (n=24), linked, N-acetyl-D-glucosamine + 0.00180606 Anteisoheptadecanoyllipoteichoic acid (n=24), linked, N-acetyl-D-glucosamine + 0.00180606 Stearoyllipoteichoic acid (n=24), linked, D-alanine substituted + 0.00180606 Isoheptadecanoyllipoteichoic acid (n=24), linked, D-alanine substituted + 0.00180606 Anteisoheptadecanoyllipoteichoic acid (n=24), linked, D-alanine substituted + 0.00858713 Stearoylcardiolipin (B. subtilis) + 0.00858713 Isoheptadecanoylcardiolipin (B. subtilis) + 0.00858713 Anteisoheptadecanoylcardiolipin (B. subtilis) + Protein biosynthesis + DNA replication + RNA transcription => 45.354 H2O + 41.257 ADP + 41.2491 Phosphate + 0.184893 PPi + 0.00793966 Dimethylbenzimidazole + 0.00793966 Cobinamide + Biomass + 0.00793966 apo-ACP + 0.00722423 Peptidoglycan polymer (n-1 subunits)